One subsystem of Lactobacillus brevis strain JK09 (Tjmoutinho/Lactobacillus), a genome-scale metabolic model of Levilactobacillus brevis: 7 reactions and 8 genes.
The model file names no subsystems; reactions are grouped by the subsystem or pathway that their identifiers have in BiGG, VMH, KEGG or MetaCyc, so a group may be only a fragment of its pathway.

1. ATP:thiamine diphosphotransferase, EC 2.7.6.2
   ATP + Thiamin ⇌ AMP + TPP + H+  (cytosol)
   Genes: 1580_._133_._peg_._949

2. ATP:thiamin-phosphate phosphotransferase, EC 2.7.4.16
   ATP + H+ + Thiamine phosphate ⇌ ADP + TPP  (cytosol)
   Genes: 1580_._133_._peg_._1311

3. Thiamin hydrolase, EC 3.5.99.2
   H2O + Thiamin → H+ + Toxopyrimidine + 4-Methyl-5--2-hydroxyethyl-thiazole  (cytosol)
   Genes: 1580_._133_._peg_._2708 or 1580_._133_._peg_._1631

4. ATP:4-amino-5-hydroxymethyl-2-methylpyrimidine 5-phosphotransferase, EC 2.7.1.49
   ATP + Toxopyrimidine ⇌ ADP + H+ + 4-Amino-5-phosphomethyl-2-methylpyrimidine  (cytosol)
   Genes: 1580_._133_._peg_._2138 or 1580_._133_._peg_._633

5. ATP:4-amino-2-methyl-5-phosphomethylpyrimidine phosphotransferase, EC 2.7.4.7
   ATP + H+ + 4-Amino-5-phosphomethyl-2-methylpyrimidine ⇌ ADP + 4-Amino-2-methyl-5-diphosphomethylpyrimidine  (cytosol)
   Genes: 1580_._133_._peg_._2138 or 1580_._133_._peg_._633

6. 2-methyl-4-amino-5-hydroxymethylpyrimidine-diphosphate:4-methyl-5-(2-phosphoethyl)-thiazole 2-methyl-4-aminopyridine-5-methenyltransferase, EC 2.5.1.3
   4-Methyl-5--2-phosphoethyl-thiazole + 4-Amino-2-methyl-5-diphosphomethylpyrimidine ⇌ PPi + Thiamine phosphate  (cytosol)
   Genes: 1580_._133_._peg_._2139

7. ATP:4-methyl-5-(2-hydroxyethyl)-thiazole 2-phosphotransferase, EC 2.7.1.50
   ATP + 4-Methyl-5--2-hydroxyethyl-thiazole ⇌ ADP + H+ + 4-Methyl-5--2-phosphoethyl-thiazole  (cytosol)
   Genes: 1580_._133_._peg_._2137

Subsystem: Thiamine metabolism